Pentose phosphate pathway in an organism or community that the file does not name
Subsystem of imIsor_annotated (weilandtd/flux-transfomer), a genome-scale metabolic model of an organism or community that the file does not name. It holds 7 reactions.
The model file names no subsystems; reactions are grouped by the subsystem or pathway that their identifiers have in BiGG, VMH, KEGG or MetaCyc, so a group may be only a fragment of its pathway.

1. Sedoheptulose 1,7-bisphosphate D-glyceraldehyde-3-phosphate-lyase, EC 4.1.2, 4.1.2.13
   sedoheptulose 1,7-bisphosphate <=> dihydroxyacetone phosphate + D-erythrose 4-phosphate  (cytosol)

2. Transaldolase, EC 2.2.1.2
   glyceraldehyde 3-phosphate + sedoheptulose 7-phosphate <=> D-erythrose 4-phosphate + D-fructose 6-phosphate  (cytosol)

3. 6-phosphogluconolactonase, EC 3.1.1.31
   6-O-phosphono-D-glucono-1,5-lactone + H2O => 6-phospho-D-gluconate + H+  (cytosol)

4. Phosphogluconate dehydrogenase, EC 1.1.1.351, 1.1.1.44
   6-phospho-D-gluconate + NADP(+) => CO2 + NADPH + D-ribulose 5-phosphate  (cytosol)

5. Ribulose 5-phosphate 3-epimerase, EC 5.1.3.1
   D-ribulose 5-phosphate <=> D-xylulose 5-phosphate  (cytosol)

6. Ribose-5-phosphate isomerase, EC 5.3.1.6
   D-ribulose 5-phosphate <=> ribose-5-phosphate  (cytosol)

7. Sedoheptulose-bisphosphatase, EC 3.1.3.11, 3.1.3.37
   H2O + sedoheptulose 1,7-bisphosphate => phosphate + sedoheptulose 7-phosphate  (cytosol)